GCA_002222615.2 (dienerlab/2026_strain_course): formaldehyde oxidation VII (THF pathway)
Organism: an organism or community that the file does not name
4 reactions and 2 genes.

1. 10-Formyltetrahydrofolate amidohydrolase, EC 3.5.1.10
   H2O + 10-Formyltetrahydrofolate → H+ + Formate + Tetrahydrofolate  (cytosol)
   Genes: CP022412_2_2978
   KEGG R00944; MetaNetX MNXR99669

2. formaldehyde thf binding
   Tetrahydrofolate + Formaldehyde → H2O + 5-10-Methylenetetrahydrofolate  (cytosol)
   KEGG R09093; MetaNetX MNXR112536

3. 5,10-methylenetetrahydrofolate:NADP+ oxidoreductase, EC 1.5.1.5
   NADP + 5-10-Methylenetetrahydrofolate ⇌ NADPH + 5-10-Methenyltetrahydrofolate  (cytosol)
   Genes: CP022412_2_3201
   KEGG R01220; MetaNetX MNXR101749

4. 5,10-Methenyltetrahydrofolate 5-hydrolase(decyclizing), EC 3.5.4.9
   H2O + 5-10-Methenyltetrahydrofolate ⇌ H+ + 10-Formyltetrahydrofolate  (cytosol)
   Genes: CP022412_2_3201
   KEGG R01655; MetaNetX MNXR101748